Lactobacillus fermentum L930BB (Tjmoutinho/Lactobacillus): Glycolysis / Gluconeogenesis
Organism: Limosilactobacillus fermentum L930BB
18 reactions and 31 genes.
The model file names no subsystems; reactions are grouped by the subsystem or pathway that their identifiers have in BiGG, VMH, KEGG or MetaCyc, so a group may be only a fragment of its pathway.

reaction | equation | compartment | EC | gene rule | PMID
rxn00519_c: ITP:oxaloacetate carboxy-lyase (adding ITP; phosphoenolpyruvate-forming) | Oxaloacetate + ITP <-> CO2 + Phosphoenolpyruvate + IDP | cytosol | 4.1.1.32 | 1407052_._3_._peg_._1706 | -
rxn00148_c: ATP:pyruvate 2-O-phosphotransferase | ATP + Pyruvate <-> ADP + Phosphoenolpyruvate + H+ | cytosol | 2.7.1.40 | 1407052_._3_._peg_._1066 | -
rxn00459_c: 2-phospho-D-glycerate hydro-lyase (phosphoenolpyruvate-forming) | 2-Phospho-D-glycerate <-> H2O + Phosphoenolpyruvate | cytosol | 4.2.1.11 | 1407052_._3_._peg_._1140 or 1407052_._3_._peg_._453 | -
rxn00781_c: D-Glyceraldehyde-3-phosphate:NAD+ oxidoreductase(phosphorylating) | NAD + Phosphate + Glyceraldehyde3-phosphate <-> NADH + H+ + 1,3-Bisphospho-D-glycerate | cytosol | 1.2.1.12, 1.2.1.59 | 1407052_._3_._peg_._1143 | -
rxn01100_c: ATP:3-phospho-D-glycerate 1-phosphotransferase | ATP + 3-Phosphoglycerate <-> ADP + 1,3-Bisphospho-D-glycerate | cytosol | 2.7.2.3 | 1407052_._3_._peg_._1142 | -
rxn00305_c: GTP:oxaloacetate carboxy-lyase (adding GTP;phosphoenolpyruvate-forming) | Oxaloacetate + GTP -> CO2 + GDP + Phosphoenolpyruvate | cytosol | 4.1.1.32 | 1407052_._3_._peg_._1706 | -
rxn00499_c: (S)-Lactate:NAD+ oxidoreductase | NAD + L-Lactate <-> NADH + Pyruvate + H+ | cytosol | 1.1.1.27 | (1407052_._3_._peg_._1563 or 1407052_._3_._peg_._261 or 1407052_._3_._peg_._910) or (1407052_._3_._peg_._1563 or 1407052_._3_._peg_._261 or 1407052_._3_._peg_._910) | -
rxn00011_c: pyruvate:thiamin diphosphate acetaldehydetransferase (decarboxylating) | Pyruvate + TPP + H+ -> CO2 + 2-Hydroxyethyl-ThPP | cytosol | 1.2.4.1, 2.2.1.6, 4.1.1.1 | 1407052_._3_._peg_._162 or (1407052_._3_._peg_._793 and 1407052_._3_._peg_._794) | -
rxn02342_c: 2-(alpha-Hydroxyethyl)thiamine diphosphate:lipoamide | Lipoamide + 2-Hydroxyethyl-ThPP <-> TPP + S-Acetyldihydrolipoamide | cytosol | 1.2.4.1 | 1407052_._3_._peg_._793 and 1407052_._3_._peg_._794 | -
rxn01871_c: acetyl-CoA:enzyme N6-(dihydrolipoyl)lysine S-acetyltransferase | Acetyl-CoA + Dihydrolipoamide <-> CoA + S-Acetyldihydrolipoamide | cytosol | 2.3.1.12 | 1407052_._3_._peg_._795 | -
rxn00747_c: D-glyceraldehyde-3-phosphate aldose-ketose-isomerase | Glyceraldehyde3-phosphate <-> Glycerone-phosphate | cytosol | 5.3.1.1 | 1407052_._3_._peg_._1141 or 1407052_._3_._peg_._1810 | -
rxn01106_c: 2-Phospho-D-glycerate 2,3-phosphomutase | 2-Phospho-D-glycerate <-> 3-Phosphoglycerate | cytosol | 5.4.2.1, 5.4.2.11, 5.4.2.12 | 1407052_._3_._peg_._1092 or 1407052_._3_._peg_._1787 or 1407052_._3_._peg_._820 | -
rxn00543_c: Ethanol:NAD+ oxidoreductase | NAD + Ethanol <-> NADH + H+ + Acetaldehyde | cytosol | 1.1.1.1, 1.1.1.71 | (1407052_._3_._peg_._1309 or 1407052_._3_._peg_._237 or 1407052_._3_._peg_._325 or 1407052_._3_._peg_._551 or 1407052_._3_._peg_._984) or (1407052_._3_._peg_._1309 or 1407052_._3_._peg_._237 or 1407052_._3_._peg_._325 or 1407052_._3_._peg_._551 or 1407052_._3_._peg_._984) | -
rxn00704_c: alpha-D-Glucose 1-phosphate 1,6-phosphomutase | Glucose-1-phosphate <-> D-glucose-6-phosphate | cytosol | 5.4.2.2, 5.4.2.5 | 1407052_._3_._peg_._908 or 1407052_._3_._peg_._112 | -
rxn01977_c: alpha-D-Glucose 6-phosphate ketol-isomerase | D-glucose-6-phosphate <-> beta-D-Glucose 6-phosphate | cytosol | 5.1.3.15, 5.3.1.9 | 1407052_._3_._peg_._1102 or 1407052_._3_._peg_._1203 or 1407052_._3_._peg_._1204 or 1407052_._3_._peg_._1805 | -
rxn02380_c: beta-D-Glucose 6-phosphate ketol-isomerase | beta-D-Glucose 6-phosphate <-> D-fructose-6-phosphate | cytosol | 5.3.1.9 | 1407052_._3_._peg_._1102 or 1407052_._3_._peg_._1203 or 1407052_._3_._peg_._1204 or 1407052_._3_._peg_._1805 | -
rxn01169_c: ATP:beta-D-glucose 6-phosphotransferase | ATP + beta-D-Glucose <-> ADP + H+ + beta-D-Glucose 6-phosphate | cytosol | 2.7.1.1, 2.7.1.2 | 1407052_._3_._peg_._1419 | -
rxn01171_c: D-glucose 1-epimerase | D-Glucose <-> beta-D-Glucose | cytosol | 5.1.3.3 | 1407052_._3_._peg_._1356 | -